Glutamate metabolism in Solobacterium moorei F0204
Subsystem of AGORA 1.03 Solobacterium moorei F0204, a genome-scale metabolic model of Solobacterium moorei F0204. It holds 6 reactions and 4 genes.

reaction | equation | compartment | EC | gene rule | PMID
GLUR: glutamate racemase | D-Glutamate ⇌ L-glutamate(1-) | cytosol | 5.1.1.3 | unknown gene | -
GLNS: Glutamine Synthetase | ATP + L-glutamate(1-) + Ammonium → ADP + L-glutamine + proton + hydrogenphosphate | cytosol | 6.3.1.2 | 706433.3.peg.239 | -
GLUN: glutaminase | L-glutamine + Water → L-glutamate(1-) + Ammonium | cytosol | 1.4.1.13, 1.4.7.1, 3.5.1.2 | g.3055.peg.1316 | -
GLUOX: L-Glutamate:NADP+ oxidoreductase (transaminating) | 2 L-glutamate(1-) + Nicotinamide adenine dinucleotide phosphate ⇌ 2-Oxoglutarate + L-glutamine + proton + Nicotinamide adenine dinucleotide phosphate - reduced | cytosol | - | g.3055.peg.795 | -
GLUSy: glutamate synthase (NADPH) | 2-Oxoglutarate + L-glutamine + proton + Nicotinamide adenine dinucleotide phosphate - reduced → 2 L-glutamate(1-) + Nicotinamide adenine dinucleotide phosphate | cytosol | 1.4.1.13 | 706433.3.peg.1843 | -
P5CD: 1-pyrroline-5-carboxylate dehydrogenase | 1-Pyrroline-5-carboxylate + 2 Water + Nicotinamide adenine dinucleotide → L-glutamate(1-) + proton + Nicotinamide adenine dinucleotide - reduced | cytosol | 1.2.1.88, 1.5.1.12 | - | -